D-Amino acid metabolism - Enterococcus faecalis OG1RF
KEGG pathway efi00470
Organism: Enterococcus faecalis OG1RF (Prokaryotes > Bacteria > Bacilli > Enterococcus)
The steps and any description are KEGG's general ones. This genome's genes are matched to them by orthology.
Class: Metabolism > Metabolism of other amino acids

Reactions
* L-Alanine <=> D-Alanine (R00401, EC 5.1.1.1). Catalysed by alanine racemase: alr (OG1RF_10579).
* D-Alanine => D-Alanyl-D-alanine. ATP + 2 D-Alanine <=> ADP + Orthophosphate + D-Alanyl-D-alanine (R01150, EC 6.3.2.4). Catalysed by D-alanine-D-alanine ligase: ddl (OG1RF_10574).
* D-Alanine => O-D-Alanyl-poly(ribitol phosphate). ATP + D-Alanine + Poly(ribitol phosphate) <=> AMP + Diphosphate + O-D-Alanyl-poly(ribitol phosphate) (R02718, EC 6.1.1.13). Catalysed by D-alanine--poly(phosphoribitol) ligase subunit 1: dltA (OG1RF_12112); D-alanine--poly(phosphoribitol) ligase subunit 2: dltC (OG1RF_12110).
* D-Glutamine => D-Glutamate. D-Glutamine + H2O <=> D-Glutamate + Ammonia (R01579, EC 3.5.1.2). Catalysed by phosphoribosylformylglycinamidine synthase subunit PurQ / glutaminase: purL2 (OG1RF_11495).
* D-Glutamate => UDP-N-acetylmuramoyl-L-alanyl-D-glutamate. ATP + UDP-N-acetylmuramoyl-L-alanine + D-Glutamate <=> ADP + Orthophosphate + UDP-N-acetylmuramoyl-L-alanyl-D-glutamate (R02783, EC 6.3.2.9). Catalysed by UDP-N-acetylmuramoylalanine--D-glutamate ligase: murD (OG1RF_10726).
* N-Acetyl-D-glutamate <=> N-Acetyl-L-glutamate (R13097, EC 5.1.1.25). Catalysed by L-Ala-D/L-Glu epimerase / N-acetyl-D-glutamate racemase: clcB (OG1RF_11227).
* L-Glutamate <=> D-Glutamate (R00260, EC 5.1.1.3). Catalysed by glutamate racemase: murI (OG1RF_10899); alanine/glutamate racemase: mdeA (OG1RF_12532).
* LL-2,6-Diaminoheptanedioate <=> meso-2,6-Diaminoheptanedioate (R02735, EC 5.1.1.7). Catalysed by diaminopimelate epimerase: dapF (OG1RF_10349).
* meso-2,6-Diaminoheptanedioate => L-Lysine. meso-2,6-Diaminoheptanedioate <=> L-Lysine + CO2 (R00451, EC 4.1.1.20). Catalysed by diaminopimelate decarboxylase: lysA (OG1RF_11221).
